One subsystem of Model Exported from COBRA Toolbox (emilpaulitz/PCM), a genome-scale metabolic model of Arabidopsis thaliana: 20 reactions and 42 genes.

1. (S)-Malate:NADP+ oxidoreductase(oxaloacetate-decarboxylating), EC 1.1.1.40
   Nicotinamide adenine dinucleotide phosphate + Malate => Nicotinamide adenine dinucleotide phosphate - reduced + CO2, carbon dioxide + Pyruvate  (chloroplast)
   Genes: NADP-ME4 or lcl_NC_003070.9_prot_NP_178093.1_12370

2. pyruvate:pyruvate acetaldehydetransferase (decarboxylating);, EC 2.2.1.6
   2 Pyruvate + H+, proton => CO2, carbon dioxide + 2-Acetolactate  (chloroplast)
   Genes: CSR1 or lcl_NC_003074.8_prot_NP_190425.1_6672

3. ATP:pyruvate,phosphate phosphotransferase, EC 2.7.9.1
   Adenosine 5-triphosphate + Orthophosphate + Pyruvate => Diphosphate, Pyrophosphate + Adenosine 5-monophosphate + Phosphoenolpyruvate + H+, proton  (chloroplast)
   Genes: lcl_NC_003075.7_prot_NP_001031647.1_2537 or lcl_NC_003075.7_prot_NP_001078395.1_2533 or lcl_NC_003075.7_prot_NP_001078396.1_2531 or lcl_NC_003075.7_prot_NP_001118987.1_2532 or lcl_NC_003075.7_prot_NP_001328869.1_2536 or lcl_NC_003075.7_prot_NP_193288.2_2535 or lcl_NC_003075.7_prot_NP_849391.2_2534

4. acetyl adenylate:CoA acetyltransferase, EC 6.2.1.1
   Coenzyme A + Acetyl adenylate <=> Adenosine 5-monophosphate + [FA0705] CoA 2:0 [Acetyl coenzyme A] + 2 H+, proton  (chloroplast)
   Genes: OPCL1 or lcl_NC_003076.8_prot_NP_001031974.2_5229 or lcl_NC_003076.8_prot_NP_001331094.1_5231 or lcl_NC_003076.8_prot_NP_001331095.1_5230 or lcl_NC_003076.8_prot_NP_001331096.1_5234 or lcl_NC_003076.8_prot_NP_001331097.1_5232 or lcl_NC_003076.8_prot_NP_198504.1_5233

5. acetyl-CoA:3-methyl-2-oxobutanoate C-acetyltransferase (thioester-hydrolysing, carboxymethyl-forming);, EC 2.3.3.13
   H2O, water + [FA0705] CoA 2:0 [Acetyl coenzyme A] + 3-Methyl-2-oxobutanoate => Coenzyme A + H+, proton + alpha-Isopropylmalate  (chloroplast)
   Genes: MAML-4 or IMS1 or MAM1 or IMS2 or lcl_NC_003070.9_prot_NP_001322762.1_11348 or lcl_NC_003070.9_prot_NP_001322763.1_11347 or lcl_NC_003070.9_prot_NP_173285.2_3524 or lcl_NC_003070.9_prot_NP_177544.1_11346 or lcl_NC_003076.8_prot_NP_001330047.1_3904 or lcl_NC_003076.8_prot_NP_001330048.1_3906 or lcl_NC_003076.8_prot_NP_197692.1_3905 or lcl_NC_003076.8_prot_NP_197693.1_3907

6. oxaloacetate carboxy-lyase (pyruvate-forming), EC 1.1.1.38, 1.1.1.40, 4.1.1.112
   Oxaloacetate + H+, proton => CO2, carbon dioxide + Pyruvate  (chloroplast)
   Genes: lcl_NC_003070.9_prot_NP_178093.1_12370

7. ATP:pyruvate,water phosphotransferase, EC 2.7.9.2
   H2O, water + Adenosine 5-triphosphate + Pyruvate => Orthophosphate + Adenosine 5-monophosphate + Phosphoenolpyruvate + 2 H+, proton  (chloroplast)
   Genes: GRMZM2G412611_T01.CDS
   Note: Evidence and GPR from Uniprot or BRENDA

8. ATP:acetate adenylyltransferase, EC 6.2.1.1
   Adenosine 5-triphosphate + Acetate + 2 H+, proton <=> Diphosphate, Pyrophosphate + Acetyl adenylate  (chloroplast)
   Genes: OPCL1 or lcl_NC_003076.8_prot_NP_001031974.2_5229 or lcl_NC_003076.8_prot_NP_001331094.1_5231 or lcl_NC_003076.8_prot_NP_001331095.1_5230 or lcl_NC_003076.8_prot_NP_001331096.1_5234 or lcl_NC_003076.8_prot_NP_001331097.1_5232 or lcl_NC_003076.8_prot_NP_198504.1_5233

9. (S)-malate:NADP+ oxidoreductase, EC 1.1.1.82
   Nicotinamide adenine dinucleotide phosphate + Malate <=> Nicotinamide adenine dinucleotide phosphate - reduced + Oxaloacetate + H+, proton  (chloroplast)
   Genes: AT5G58330 or lcl_NC_003076.8_prot_NP_568875.2_9173 or lcl_NC_003076.8_prot_NP_851214.1_9174 or lcl_NC_003076.8_prot_NP_974958.1_9175

10. phosphate:oxaloacetate carboxy-lyase (adding phosphate;phosphoenolpyruvate-forming), EC 4.1.1.31
   Orthophosphate + Oxaloacetate + H+, proton => H2O, water + CO2, carbon dioxide + Phosphoenolpyruvate  (chloroplast)
   Note: Imported from aragem model, gpr from Uniprot

11. acetaldehyde:NAD+ oxidoreductase, EC 1.2.1.3, 1.2.1.5
   H2O, water + Nicotinamide adenine dinucleotide + Acetaldehyde => Nicotinamide adenine dinucleotide - reduced + Acetate + 2 H+, proton  (chloroplast)
   Genes: ALDH3I1
   Note: Imported from aragem model, gpr from Uniprot

12. (R)-S-Lactoylglutathione methylglyoxal-lyase (isomerizing), EC 4.4.1.5
   (R)-S-Lactoylglutathione <=> Glutathione + H+, proton + Methylglyoxal  (chloroplast)
   Genes: AT1G67280

13. acetaldehyde:NAD+ oxidoreductase (CoA-acetylating), EC 1.2.1.10
   Nicotinamide adenine dinucleotide + Coenzyme A + Acetaldehyde <=> Nicotinamide adenine dinucleotide - reduced + [FA0705] CoA 2:0 [Acetyl coenzyme A] + H+, proton  (chloroplast)
   Note: Imported from aragem model, gpr from Uniprot

14. pyruvaldehyde:NAD+ oxidoreductase;, EC 1.2.1.22, 1.2.1.23
   H2O, water + Nicotinamide adenine dinucleotide + Methylglyoxal => Nicotinamide adenine dinucleotide - reduced + Pyruvate + 2 H+, proton  (chloroplast)
   Genes: GRMZM2G060800_T02.CDS or GRMZM2G060800_T01.CDS
   Note: Evidence and GPR from Uniprot or BRENDA

15. pyruvate:carbon-dioxide ligase (ADP-forming), EC 6.4.1.1
   Adenosine 5-triphosphate + Pyruvate + Bicarbonate => Adenosine 5-diphosphate + Orthophosphate + Oxaloacetate + H+, proton  (chloroplast)
   Genes: Potri.010G183200 or Potri.008G074100
   Note: Evidence and GPR from Uniprot or BRENDA

16. 2-oxopropanal:NADP+ oxidoreductase, EC 1.2.1.49
   H2O, water + Nicotinamide adenine dinucleotide phosphate + Methylglyoxal => Nicotinamide adenine dinucleotide phosphate - reduced + Pyruvate + 2 H+, proton  (chloroplast)
   Genes: GRMZM2G060800_T02.CDS or GRMZM2G060800_T01.CDS
   Note: Evidence and GPR from Uniprot or BRENDA

17. acetaldehyde:NADP+ oxidoreductase, EC 1.2.1.4, 1.2.1.5
   H2O, water + Nicotinamide adenine dinucleotide phosphate + Acetaldehyde => Nicotinamide adenine dinucleotide phosphate - reduced + Acetate + 2 H+, proton  (chloroplast)
   Note: Imported from aragem model, gpr from Uniprot

18. (S)-malate hydro-lyase (fumarate-forming), EC 4.2.1.2
   Malate <=> H2O, water + Fumarate  (chloroplast)
   Genes: A0A178U603
   Note: Imported from aragem model, gpr from Uniprot

19. succinate:quinone oxidoreductase, EC 1.3.5.1
   Quinone + Succinate => 2 H+, proton + Fumarate + Hydroquinone  (chloroplast)
   Note: Imported from aragem model, gpr from Uniprot

20. (S)-malate:NAD+ oxidoreductase (decarboxylating), EC 1.1.1.38, 1.1.1.39
   Nicotinamide adenine dinucleotide + Malate => Nicotinamide adenine dinucleotide - reduced + CO2, carbon dioxide + Pyruvate  (chloroplast)
   Note: Imported from aragem model, gpr from Uniprot

Subsystem: Pyruvate metabolism